I2R16 (sirno/misosoup): Glycerophospholipid metabolism (part 1 of 2)
Organism: an organism or community that the file does not name
169 reactions and 18 genes.
The model file names no subsystems; reactions are grouped by the subsystem or pathway that their identifiers have in BiGG, VMH, KEGG or MetaCyc, so a group may be only a fragment of its pathway.

- Dodecanoyl-ACP (n-C12:0ACP) + H+ + Phosphate → Acyl carrier protein + Dodecanoly-phosphate (n-C12:0) in the cytosol. Acyl-(acyl carrier protein):phosphate acyltransferase (C12:0), encoded by SEED_fig_6666666_304747_peg_551 or (SEED_fig_6666666_304747_peg_547 and SEED_fig_6666666_304747_peg_551).
- Dodecanoly-phosphate (n-C12:0) + Glycerol 3-phosphate → 1-dodecanoyl-sn-glycerol 3-phosphate + H+ + Phosphate in the cytosol. Acyl-phosphate:glycerol-3-phosphate acyltransferase (C12:0), encoded by SEED_fig_6666666_304747_peg_2661.
- 1-dodecanoyl-sn-glycerol 3-phosphate + Dodecanoyl-ACP (n-C12:0ACP) → Acyl carrier protein + 1,2-didodecanoyl-sn-glycerol 3-phosphate in the cytosol. 1-tetradecanoyl-sn-glycerol 3-phosphate O-acyltransferase (n-C12:0) (EC 2.3.1.51), encoded by SEED_fig_6666666_304747_peg_2693.
- CTP + H+ + 1,2-didodecanoyl-sn-glycerol 3-phosphate → CDP-1,2-didodecanoylglycerol + Diphosphate in the cytosol. CDP-diacylglycerol synthetase (n-C12:0) (EC 2.7.7.41), encoded by SEED_fig_6666666_304747_peg_1134.
- CDP-1,2-didodecanoylglycerol + Glycerol 3-phosphate → CMP + H+ + Phosphatidylglycerophosphate (didodecanoyl, n-C12:0) in the cytosol. Phosphatidylglycerol synthase (n-C12:0) (EC 2.7.8.5), encoded by SEED_fig_6666666_304747_peg_2584.
- H2O + Phosphatidylglycerophosphate (didodecanoyl, n-C12:0) → Phosphatidylglycerol (didodecanoyl, n-C12:0) + Phosphate in the cytosol. Phosphatidylglycerol phosphate phosphatase (n-C14:0) (EC 3.1.3.27), encoded by SEED_fig_6666666_304747_peg_1674.
- CDP-1,2-didodecanoylglycerol + L-Serine → CMP + H+ + Phosphatidylserine (didodecanoyl, n-C12:0) in the cytosol. Phosphatidylserine syntase (n-C12:0) (EC 2.7.8.8), encoded by SEED_fig_6666666_304747_peg_1672 or SEED_fig_6666666_304747_peg_718.
- H+ + Phosphatidylserine (didodecanoyl, n-C12:0) → CO2 + Phosphatidylethanolamine (didodecanoyl, n-C12:0) in the cytosol. Phosphatidylserine decarboxylase (n-C12:0) (EC 4.1.1.65), encoded by SEED_fig_6666666_304747_peg_207.
- H2O + 1,2-didodecanoyl-sn-glycerol 3-phosphate → 1,2-Diacyl-sn-glycerol (didodecanoyl, n-C12:0) + Phosphate in the cytosol. Phosphatidate phosphatase (n-C12:0), no gene assigned.
- 1,2-Diacyl-sn-glycerol (didodecanoyl, n-C12:0) + ATP → ADP + H+ + 1,2-didodecanoyl-sn-glycerol 3-phosphate in the cytosol. Diacylglycerol kinase (n-C12:0), encoded by SEED_fig_6666666_304747_peg_2153.
- H+ + Myristoyl-ACP (n-C14:0ACP) + Phosphate → Acyl carrier protein + Tetradecanoyl-phosphate (n-C14:0) in the cytosol. Acyl-(acyl carrier protein):phosphate acyltransferase (C14:0), encoded by SEED_fig_6666666_304747_peg_551 or (SEED_fig_6666666_304747_peg_547 and SEED_fig_6666666_304747_peg_551).
- Glycerol 3-phosphate + Tetradecanoyl-phosphate (n-C14:0) → 1-tetradecanoyl-sn-glycerol 3-phosphate + H+ + Phosphate in the cytosol. Acyl-phosphate:glycerol-3-phosphate acyltransferase (C14:0), encoded by SEED_fig_6666666_304747_peg_2661.
- 1-tetradecanoyl-sn-glycerol 3-phosphate + Myristoyl-ACP (n-C14:0ACP) → Acyl carrier protein + 1,2-ditetradecanoyl-sn-glycerol 3-phosphate in the cytosol. 1-tetradecanoyl-sn-glycerol 3-phosphate O-acyltransferase (n-C14:0) (EC 2.3.1.51), encoded by SEED_fig_6666666_304747_peg_2693.
- CTP + H+ + 1,2-ditetradecanoyl-sn-glycerol 3-phosphate → CDP-1,2-ditetradecanoylglycerol + Diphosphate in the cytosol. CDP-diacylglycerol synthetase (n-C14:0) (EC 2.7.7.41), encoded by SEED_fig_6666666_304747_peg_1134.
- CDP-1,2-ditetradecanoylglycerol + Glycerol 3-phosphate → CMP + H+ + Phosphatidylglycerophosphate (ditetradecanoyl, n-C14:0) in the cytosol. Phosphatidylglycerol synthase (n-C14:0), encoded by SEED_fig_6666666_304747_peg_2584.
- H2O + Phosphatidylglycerophosphate (ditetradecanoyl, n-C14:0) → Phosphatidylglycerol (ditetradecanoyl, n-C14:0) + Phosphate in the cytosol. Phosphatidylglycerol phosphate phosphatase (n-C14:0), encoded by SEED_fig_6666666_304747_peg_1674.
- CDP-1,2-ditetradecanoylglycerol + L-Serine → CMP + H+ + Phosphatidylserine (ditetradecanoyl, n-C14:0) in the cytosol. Phosphatidylserine syntase (n-C14:0), encoded by SEED_fig_6666666_304747_peg_718.
- H+ + Phosphatidylserine (ditetradecanoyl, n-C14:0) → CO2 + Phosphatidylethanolamine (ditetradecanoyl, n-C14:0) in the cytosol. Phosphatidylserine decarboxylase (n-C14:0), encoded by SEED_fig_6666666_304747_peg_207.
- H2O + 1,2-ditetradecanoyl-sn-glycerol 3-phosphate → 1,2-Diacyl-sn-glycerol (ditetradecanoyl, n-C14:0) + Phosphate in the cytosol. Phosphatidate phosphatase (n-C14:0), no gene assigned.
- 1,2-Diacyl-sn-glycerol (ditetradecanoyl, n-C14:0) + ATP → ADP + H+ + 1,2-ditetradecanoyl-sn-glycerol 3-phosphate in the cytosol. Diacylglycerol kinase (n-C14:0), encoded by SEED_fig_6666666_304747_peg_2153.
- H+ + Phosphate + Cis-tetradec-7-enoyl-[acyl-carrier protein] (n-C14:1) → Acyl carrier protein + Tetradecanoyl-phosphate (n-C14:1) in the cytosol. Acyl-(acyl carrier protein):phosphate acyltransferase (C14:1), encoded by SEED_fig_6666666_304747_peg_551 or (SEED_fig_6666666_304747_peg_547 and SEED_fig_6666666_304747_peg_551).
- Glycerol 3-phosphate + Tetradecanoyl-phosphate (n-C14:1) → 1-tetradec-7-enoyl-sn-glycerol 3-phosphate + H+ + Phosphate in the cytosol. Acyl-phosphate:glycerol-3-phosphate acyltransferase (C14:1), encoded by SEED_fig_6666666_304747_peg_2661.
- 1-tetradec-7-enoyl-sn-glycerol 3-phosphate + Cis-tetradec-7-enoyl-[acyl-carrier protein] (n-C14:1) → Acyl carrier protein + 1,2-ditetradec-7-enoyl-sn-glycerol 3-phosphate in the cytosol. 1-tetradec-7-enoyl-sn-glycerol 3-phosphate O-acyltransferase (n-C14:1) (EC 2.3.1.51), encoded by SEED_fig_6666666_304747_peg_2693.
- CTP + H+ + 1,2-ditetradec-7-enoyl-sn-glycerol 3-phosphate → CDP-1,2-ditetradec-7-enoylglycerol + Diphosphate in the cytosol. CDP-diacylglycerol synthetase (n-C14:1) (EC 2.7.7.41), encoded by SEED_fig_6666666_304747_peg_1134.
- CDP-1,2-ditetradec-7-enoylglycerol + Glycerol 3-phosphate → CMP + H+ + Phosphatidylglycerophosphate (ditetradec-7-enoyl, n-C14:1) in the cytosol. Phosphatidylglycerol synthase (n-C14:1), encoded by SEED_fig_6666666_304747_peg_2584.
- H2O + Phosphatidylglycerophosphate (ditetradec-7-enoyl, n-C14:1) → Phosphatidylglycerol (ditetradec-7-enoyl, n-C14:1) + Phosphate in the cytosol. Phosphatidylglycerol phosphate phosphatase (n-C14:1), encoded by SEED_fig_6666666_304747_peg_1674.
- CDP-1,2-ditetradec-7-enoylglycerol + L-Serine → CMP + H+ + Phosphatidylserine (ditetradec-7-enoyl, n-C14:1) in the cytosol. Phosphatidylserine syntase (n-C14:1), encoded by SEED_fig_6666666_304747_peg_718.
- H+ + Phosphatidylserine (ditetradec-7-enoyl, n-C14:1) → CO2 + Phosphatidylethanolamine (ditetradec-7-enoyl, n-C14:1) in the cytosol. Phosphatidylserine decarboxylase (n-C14:1), encoded by SEED_fig_6666666_304747_peg_207.
- H2O + 1,2-ditetradec-7-enoyl-sn-glycerol 3-phosphate → 1,2-Diacyl-sn-glycerol (ditetradec-7-enoyl, n-C14:1) + Phosphate in the cytosol. Phosphatidate phosphatase (n-C14:1), no gene assigned.
- 1,2-Diacyl-sn-glycerol (ditetradec-7-enoyl, n-C14:1) + ATP → ADP + H+ + 1,2-ditetradec-7-enoyl-sn-glycerol 3-phosphate in the cytosol. Diacylglycerol kinase (n-C14:1), encoded by SEED_fig_6666666_304747_peg_2153.
- H+ + Palmitoyl-ACP (n-C16:0ACP) + Phosphate → Acyl carrier protein + Hexadecanoyl-phosphate (n-C16:0) in the cytosol. Acyl-(acyl carrier protein):phosphate acyltransferase (C16:0), encoded by SEED_fig_6666666_304747_peg_551 or (SEED_fig_6666666_304747_peg_547 and SEED_fig_6666666_304747_peg_551).
- Glycerol 3-phosphate + Hexadecanoyl-phosphate (n-C16:0) → 1-hexadecanoyl-sn-glycerol 3-phosphate + H+ + Phosphate in the cytosol. Acyl-phosphate:glycerol-3-phosphate acyltransferase (C16:0), encoded by SEED_fig_6666666_304747_peg_2661.
- 1-hexadecanoyl-sn-glycerol 3-phosphate + Palmitoyl-ACP (n-C16:0ACP) → Acyl carrier protein + 1,2-dihexadecanoyl-sn-glycerol 3-phosphate in the cytosol. 1-hexadecanoyl-sn-glycerol 3-phosphate O-acyltransferase (n-C16:0) (EC 2.3.1.51), encoded by SEED_fig_6666666_304747_peg_2527 or SEED_fig_6666666_304747_peg_2693.
- CTP + H+ + 1,2-dihexadecanoyl-sn-glycerol 3-phosphate → CDP-1,2-dihexadecanoylglycerol + Diphosphate in the cytosol. CDP-diacylglycerol synthetase (n-C16:0) (EC 2.7.7.41), encoded by SEED_fig_6666666_304747_peg_1134.
- CDP-1,2-dihexadecanoylglycerol + Myo-Inositol → CMP + H+ + Phosphatidyl 1D myo inositol in the cytosol. CDPPT160, no gene assigned.
- CDP-1,2-dihexadecanoylglycerol + Glycerol 3-phosphate → CMP + H+ + Phosphatidylglycerophosphate (dihexadecanoyl, n-C16:0) in the cytosol. Phosphatidylglycerol synthase (n-C16:0) (EC 2.7.8.5), encoded by SEED_fig_6666666_304747_peg_2584.
- H2O + Phosphatidylglycerophosphate (dihexadecanoyl, n-C16:0) → Phosphatidylglycerol (dihexadecanoyl, n-C16:0) + Phosphate in the cytosol. Phosphatidylglycerol phosphate phosphatase (n-C16:0) (EC 3.1.3.27), encoded by SEED_fig_6666666_304747_peg_1674.
- CDP-1,2-dihexadecanoylglycerol + L-Serine → CMP + H+ + Phosphatidylserine (dihexadecanoyl, n-C16:0) in the cytosol. Phosphatidylserine syntase (n-C16:0) (EC 2.7.8.8), encoded by SEED_fig_6666666_304747_peg_1672 or SEED_fig_6666666_304747_peg_718.
- H+ + Phosphatidylserine (dihexadecanoyl, n-C16:0) → CO2 + Phosphatidylethanolamine (dihexadecanoyl, n-C16:0) in the cytosol. Phosphatidylserine decarboxylase (n-C16:0) (EC 4.1.1.65), encoded by SEED_fig_6666666_304747_peg_207.
- H+ + Cis-hexadec-9-enoyl-[acyl-carrier protein] (n-C16:1) + Phosphate → Acyl carrier protein + Hexadecanoyl-phosphate (n-C16:1) in the cytosol. Acyl-(acyl carrier protein):phosphate acyltransferase (C16:1), encoded by SEED_fig_6666666_304747_peg_551 or (SEED_fig_6666666_304747_peg_547 and SEED_fig_6666666_304747_peg_551).
- Glycerol 3-phosphate + Hexadecanoyl-phosphate (n-C16:1) → 1-hexadec-9-enoyl-sn-glycerol 3-phosphate + H+ + Phosphate in the cytosol. Acyl-phosphate:glycerol-3-phosphate acyltransferase (C16:1), encoded by SEED_fig_6666666_304747_peg_2661.
- 1-hexadec-9-enoyl-sn-glycerol 3-phosphate + Cis-hexadec-9-enoyl-[acyl-carrier protein] (n-C16:1) → Acyl carrier protein + 1,2-dihexadec-9-enoyl-sn-glycerol 3-phosphate in the cytosol. 1-hexadec-7-enoyl-sn-glycerol 3-phosphate O-acyltransferase (n-C16:1) (EC 2.3.1.51), encoded by SEED_fig_6666666_304747_peg_2693.
- CTP + H+ + 1,2-dihexadec-9-enoyl-sn-glycerol 3-phosphate → CDP-1,2-dihexadec-9-enoylglycerol + Diphosphate in the cytosol. CDP-diacylglycerol synthetase (n-C16:1) (EC 2.7.7.41), encoded by SEED_fig_6666666_304747_peg_1134.
- CDP-1,2-dihexadec-9-enoylglycerol + Glycerol 3-phosphate → CMP + H+ + Phosphatidylglycerophosphate (dihexadec-9-enoyl, n-C16:1) in the cytosol. Phosphatidylglycerol synthase (n-C16:1) (EC 2.7.8.5), encoded by SEED_fig_6666666_304747_peg_2584.
- H2O + Phosphatidylglycerophosphate (dihexadec-9-enoyl, n-C16:1) → Phosphatidylglycerol (dihexadec-9-enoyl, n-C16:1) + Phosphate in the cytosol. Phosphatidylglycerol phosphate phosphatase (n-C16:1) (EC 3.1.3.27), encoded by SEED_fig_6666666_304747_peg_1674.
- CDP-1,2-dihexadec-9-enoylglycerol + L-Serine → CMP + H+ + Phosphatidylserine (dihexadec-9-enoyl, n-C16:1) in the cytosol. Phosphatidylserine syntase (n-C16:1) (EC 2.7.8.8), encoded by SEED_fig_6666666_304747_peg_1672 or SEED_fig_6666666_304747_peg_718.
- H+ + Phosphatidylserine (dihexadec-9-enoyl, n-C16:1) → CO2 + Phosphatidylethanolamine (dihexadec-9enoyl, n-C16:1) in the cytosol. Phosphatidylserine decarboxylase (n-C16:1) (EC 4.1.1.65), encoded by SEED_fig_6666666_304747_peg_207.
- H+ + Octadecanoyl-ACP (n-C18:0ACP) + Phosphate → Acyl carrier protein + Octadecanoyl-phosphate (n-C18:0) in the cytosol. Acyl-(acyl carrier protein):phosphate acyltransferase (C18:0), encoded by SEED_fig_6666666_304747_peg_551 or (SEED_fig_6666666_304747_peg_547 and SEED_fig_6666666_304747_peg_551).
- Glycerol 3-phosphate + Octadecanoyl-phosphate (n-C18:0) → 1-octadecanoyl-sn-glycerol 3-phosphate + H+ + Phosphate in the cytosol. Acyl-phosphate:glycerol-3-phosphate acyltransferase (C18:0), encoded by SEED_fig_6666666_304747_peg_2661.
- 1-octadecanoyl-sn-glycerol 3-phosphate + Octadecanoyl-ACP (n-C18:0ACP) → Acyl carrier protein + 1,2-dioctadecanoyl-sn-glycerol 3-phosphate in the cytosol. 1-octadecanoyl-sn-glycerol 3-phosphate O-acyltransferase (n-C18:0) (EC 2.3.1.51), encoded by SEED_fig_6666666_304747_peg_2693.
- CTP + H+ + 1,2-dioctadecanoyl-sn-glycerol 3-phosphate → CDP-1,2-dioctadecanoylglycerol + Diphosphate in the cytosol. CDP-diacylglycerol synthetase (n-C18:0) (EC 2.7.7.41), encoded by SEED_fig_6666666_304747_peg_1134.
- CDP-1,2-dioctadecanoylglycerol + Glycerol 3-phosphate → CMP + H+ + Phosphatidylglycerophosphate (dioctadecanoyl, n-C18:0) in the cytosol. Phosphatidylglycerol synthase (n-C18:0) (EC 2.7.8.5), encoded by SEED_fig_6666666_304747_peg_2584.
- H2O + Phosphatidylglycerophosphate (dioctadecanoyl, n-C18:0) → Phosphatidylglycerol (dioctadecanoyl, n-C18:0) + Phosphate in the cytosol. Phosphatidylglycerol phosphate phosphatase (n-C18:0) (EC 3.1.3.27), encoded by SEED_fig_6666666_304747_peg_1674.
- CDP-1,2-dioctadecanoylglycerol + L-Serine → CMP + H+ + Phosphatidylserine (dioctadecanoyl, n-C18:0) in the cytosol. Phosphatidylserine syntase (n-C18:0) (EC 2.7.8.8), encoded by SEED_fig_6666666_304747_peg_1672 or SEED_fig_6666666_304747_peg_718.
- H+ + Phosphatidylserine (dioctadecanoyl, n-C18:0) → CO2 + Phosphatidylethanolamine (dioctadecanoyl, n-C18:0) in the cytosol. Phosphatidylserine decarboxylase (n-C18:0) (EC 4.1.1.65), encoded by SEED_fig_6666666_304747_peg_207.
- H2O + 1,2-dioctadecanoyl-sn-glycerol 3-phosphate → 1,2-Diacyl-sn-glycerol (dioctadecanoyl, n-C18:0) + Phosphate in the cytosol. Phosphatidate phosphatase (n-C18:0), no gene assigned.
- 1,2-Diacyl-sn-glycerol (dioctadecanoyl, n-C18:0) + ATP → ADP + H+ + 1,2-dioctadecanoyl-sn-glycerol 3-phosphate in the cytosol. Diacylglycerol kinase (n-C18:0), encoded by SEED_fig_6666666_304747_peg_2153.
- H+ + Cis-octadec-11-enoyl-[acyl-carrier protein] (n-C18:1) + Phosphate → Acyl carrier protein + Octadecanoyl-phosphate (n-C18:1) in the cytosol. Acyl-(acyl carrier protein):phosphate acyltransferase (C18:1), encoded by SEED_fig_6666666_304747_peg_551 or (SEED_fig_6666666_304747_peg_547 and SEED_fig_6666666_304747_peg_551).
- Glycerol 3-phosphate + Octadecanoyl-phosphate (n-C18:1) → 1-octadec-11-enoyl-sn-glycerol 3-phosphate + H+ + Phosphate in the cytosol. Acyl-phosphate:glycerol-3-phosphate acyltransferase (C18:1), encoded by SEED_fig_6666666_304747_peg_2661.
- 1-octadec-11-enoyl-sn-glycerol 3-phosphate + Cis-octadec-11-enoyl-[acyl-carrier protein] (n-C18:1) → Acyl carrier protein + 1,2-dioctadec-11-enoyl-sn-glycerol 3-phosphate in the cytosol. 1-octadec-7-enoyl-sn-glycerol 3-phosphate O-acyltransferase (n-C18:1) (EC 2.3.1.51), encoded by SEED_fig_6666666_304747_peg_2693.
- CTP + H+ + 1,2-dioctadec-11-enoyl-sn-glycerol 3-phosphate → CDP-1,2-dioctadec-11-enoylglycerol + Diphosphate in the cytosol. CDP-diacylglycerol synthetase (n-C18:1) (EC 2.7.7.41), encoded by SEED_fig_6666666_304747_peg_1134.
- CDP-1,2-dioctadec-11-enoylglycerol + Glycerol 3-phosphate → CMP + H+ + Phosphatidylglycerophosphate (dioctadec-11-enoyl, n-C18:1) in the cytosol. Phosphatidylglycerol synthase (n-C18:1) (EC 2.7.8.5), encoded by SEED_fig_6666666_304747_peg_2584.
- H2O + Phosphatidylglycerophosphate (dioctadec-11-enoyl, n-C18:1) → Phosphatidylglycerol (dioctadec-11-enoyl, n-C18:1) + Phosphate in the cytosol. Phosphatidylglycerol phosphate phosphatase (n-C18:1) (EC 3.1.3.27), encoded by SEED_fig_6666666_304747_peg_1674.
- CDP-1,2-dioctadec-11-enoylglycerol + L-Serine → CMP + H+ + Phosphatidylserine (dioctadec-11-enoyl, n-C18:1) in the cytosol. Phosphatidylserine syntase (n-C18:1) (EC 2.7.8.8), encoded by SEED_fig_6666666_304747_peg_1672 or SEED_fig_6666666_304747_peg_718.
- H+ + Phosphatidylserine (dioctadec-11-enoyl, n-C18:1) → CO2 + Phosphatidylethanolamine (dioctadec-11-enoyl, n-C18:1) in the cytosol. Phosphatidylserine decarboxylase (n-C18:1) (EC 4.1.1.65), encoded by SEED_fig_6666666_304747_peg_207.
- 1,2-Diacyl-sn-glycerol (dihexadecanoyl, n-C16:0) + ATP → ADP + H+ + 1,2-dihexadecanoyl-sn-glycerol 3-phosphate in the cytosol. Diacylglycerol kinase (n-C16:0) (EC 2.7.1.107), encoded by SEED_fig_6666666_304747_peg_2153.
- 1,2-Diacyl-sn-glycerol (dihexadec-9-enoyl, n-C16:1) + ATP → ADP + H+ + 1,2-dihexadec-9-enoyl-sn-glycerol 3-phosphate in the cytosol. Diacylglycerol kinase (n-C16:1), encoded by SEED_fig_6666666_304747_peg_2153.
- 1,2-Diacyl-sn-glycerol (dioctadec-11-enoyl, n-C18:1) + ATP → ADP + H+ + 1,2-dioctadec-11-enoyl-sn-glycerol 3-phosphate in the cytosol. Diacylglycerol kinase (n-C18:1), encoded by SEED_fig_6666666_304747_peg_2153.
- Dihydroxyacetone phosphate + H+ + NADPH → Glycerol 3-phosphate + NADP+ in the cytosol. Glycerol-3-phosphate dehydrogenase (NADP) (EC 1.1.1.94), encoded by SEED_fig_6666666_304747_peg_184.
- Dodecanoyl-ACP (n-C12:0ACP) + Glycerol 3-phosphate → 1-dodecanoyl-sn-glycerol 3-phosphate + Acyl carrier protein in the cytosol. Glycerol-3-phosphate acyltransferase (C12:0) (EC 2.3.1.15), encoded by SEED_fig_6666666_304747_peg_2240 or SEED_fig_6666666_304747_peg_547 or (SEED_fig_6666666_304747_peg_2240 and SEED_fig_6666666_304747_peg_547).
- Glycerol 3-phosphate + Myristoyl-ACP (n-C14:0ACP) → 1-tetradecanoyl-sn-glycerol 3-phosphate + Acyl carrier protein in the cytosol. Glycerol-3-phosphate acyltransferase (C14:0) (EC 2.3.1.15), encoded by SEED_fig_6666666_304747_peg_2240 or SEED_fig_6666666_304747_peg_547 or (SEED_fig_6666666_304747_peg_2240 and SEED_fig_6666666_304747_peg_547).
- Glycerol 3-phosphate + Cis-tetradec-7-enoyl-[acyl-carrier protein] (n-C14:1) → 1-tetradec-7-enoyl-sn-glycerol 3-phosphate + Acyl carrier protein in the cytosol. Glycerol-3-phosphate acyltransferase (C14:1) (EC 2.3.1.15), encoded by SEED_fig_6666666_304747_peg_2240 or SEED_fig_6666666_304747_peg_547 or (SEED_fig_6666666_304747_peg_2240 and SEED_fig_6666666_304747_peg_547).
- Glycerol 3-phosphate + Palmitoyl-ACP (n-C16:0ACP) → 1-hexadecanoyl-sn-glycerol 3-phosphate + Acyl carrier protein in the cytosol. Glycerol-3-phosphate acyltransferase (C16:0) (EC 2.3.1.15), encoded by SEED_fig_6666666_304747_peg_2240 or SEED_fig_6666666_304747_peg_547 or (SEED_fig_6666666_304747_peg_2240 and SEED_fig_6666666_304747_peg_547).
- Glycerol 3-phosphate + Cis-hexadec-9-enoyl-[acyl-carrier protein] (n-C16:1) → 1-hexadec-9-enoyl-sn-glycerol 3-phosphate + Acyl carrier protein in the cytosol. Glycerol-3-phosphate acyltransferase (C16:1) (EC 2.3.1.15), encoded by SEED_fig_6666666_304747_peg_2240 or SEED_fig_6666666_304747_peg_547 or (SEED_fig_6666666_304747_peg_2240 and SEED_fig_6666666_304747_peg_547).
- Glycerol 3-phosphate + Octadecanoyl-ACP (n-C18:0ACP) → 1-octadecanoyl-sn-glycerol 3-phosphate + Acyl carrier protein in the cytosol. Glycerol-3-phosphate acyltransferase (C18:0) (EC 2.3.1.15), encoded by SEED_fig_6666666_304747_peg_2240 or SEED_fig_6666666_304747_peg_547 or (SEED_fig_6666666_304747_peg_2240 and SEED_fig_6666666_304747_peg_547).
- Glycerol 3-phosphate + Cis-octadec-11-enoyl-[acyl-carrier protein] (n-C18:1) → 1-octadec-11-enoyl-sn-glycerol 3-phosphate + Acyl carrier protein in the cytosol. Glycerol-3-phosphate acyltransferase (C18:1) (EC 2.3.1.15), encoded by SEED_fig_6666666_304747_peg_2240 or SEED_fig_6666666_304747_peg_547 or (SEED_fig_6666666_304747_peg_2240 and SEED_fig_6666666_304747_peg_547).
- 2-dodecanoyl-sn-glycerol 3-phosphate + H2O → Dodecanoate (n-C12:0) + Glycerol 3-phosphate + 2 H+ in the cytosol. Lysophospholipase L2 (2-acylglycerophosphotidate, n-C12:0) (EC 3.1.1.5), encoded by SEED_fig_6666666_304747_peg_2508.
- 2-tetradecanoyl-sn-glycerol 3-phosphate + H2O → Glycerol 3-phosphate + 2 H+ + Tetradecanoate (n-C14:0) in the cytosol. Lysophospholipase L2 (2-acylglycerophosphotidate, n-C14:0) (EC 3.1.1.5), encoded by SEED_fig_6666666_304747_peg_2508.
- 2-tetradec-7-enoyl-sn-glycerol 3-phosphate + H2O → Glycerol 3-phosphate + 2 H+ + Tetradecenoate (n-C14:1) in the cytosol. Lysophospholipase L2 (2-acylglycerophosphotidate, n-C14:1) (EC 3.1.1.5), encoded by SEED_fig_6666666_304747_peg_2508.
- 2-hexadecanoyl-sn-glycerol 3-phosphate + H2O → Glycerol 3-phosphate + 2 H+ + Hexadecanoate (n-C16:0) in the cytosol. Lysophospholipase L2 (2-acylglycerophosphotidate, n-C16:0) (EC 3.1.1.5), encoded by SEED_fig_6666666_304747_peg_2508.
- 2-hexadec-9-enoyl-sn-glycerol 3-phosphate + H2O → Glycerol 3-phosphate + 2 H+ + Hexadecenoate (n-C16:1) in the cytosol. Lysophospholipase L2 (2-acylglycerophosphotidate, n-C16:1), encoded by SEED_fig_6666666_304747_peg_2508.
- 2-octadecanoyl-sn-glycerol 3-phosphate + H2O → Glycerol 3-phosphate + 2 H+ + Octadecanoate (n-C18:0) in the cytosol. Lysophospholipase L2 (2-acylglycerophosphotidate, n-C18:0) (EC 3.1.1.5), encoded by SEED_fig_6666666_304747_peg_2508.
- 2-octadec-11-enoyl-sn-glycerol 3-phosphate + H2O → Glycerol 3-phosphate + 2 H+ + Octadecenoate (n-C18:1) in the cytosol. Lysophospholipase L2 (2-acylglycerophosphotidate, n-C18:1), encoded by SEED_fig_6666666_304747_peg_2508.
- 2-Acyl-sn-glycero-3-phosphoethanolamine (n-C12:0) + H2O → Dodecanoate (n-C12:0) + Sn-Glycero-3-phosphoethanolamine + H+ in the cytosol. Lysophospholipase L2 (2-acylglycerophosphoethanolamine, n-C12:0), encoded by SEED_fig_6666666_304747_peg_2508.
- Sn-Glycero-3-phosphoethanolamine + H2O → Ethanolamine + Glycerol 3-phosphate + H+ in the cytosol. Glycerophosphodiester phosphodiesterase (Glycerophosphoethanolamine) (EC 3.1.4.46), encoded by SEED_fig_6666666_304747_peg_209.
- 2-Acyl-sn-glycero-3-phosphoethanolamine (n-C14:0) + H2O → Sn-Glycero-3-phosphoethanolamine + H+ + Tetradecanoate (n-C14:0) in the cytosol. Lysophospholipase L2 (2-acylglycerophosphoethanolamine, n-C14:0), encoded by SEED_fig_6666666_304747_peg_2508.